One subsystem of paer (cdanielmachado/carveme), a genome-scale metabolic model of Pseudomonas aeruginosa PAO1: 17 reactions and 22 genes.
The model file names no subsystems; reactions are grouped by the subsystem or pathway that their identifiers have in BiGG, VMH, KEGG or MetaCyc, so a group may be only a fragment of its pathway.

1. Allantoate amidinohydrolase  reversible, EC 3.5.3.4
   Allantoate + H2O <-> (-)-Ureidoglycolate + Urea  (cytosol)
   Genes: alc

2. Phosphoribosylpyrophosphate synthetase, EC 2.7.6.1
   ATP + Alpha-D-Ribose 5-phosphate <-> AMP + H+ + 5-Phospho-alpha-D-ribose 1-diphosphate  (cytosol)
   Genes: prs

3. ATP phosphoribosyltransferase, EC 2.4.2.17
   ATP + 5-Phospho-alpha-D-ribose 1-diphosphate -> Diphosphate + 1-(5-Phosphoribosyl)-ATP  (cytosol)
   Genes: hisG

4. Phosphoribosyl-ATP pyrophosphatase, EC 3.6.1.31
   H2O + 1-(5-Phosphoribosyl)-ATP -> H+ + Diphosphate + 1-(5-Phosphoribosyl)-AMP  (cytosol)
   Genes: hisE

5. Phosphoribosyl-AMP cyclohydrolase, EC 3.5.4.19
   H2O + 1-(5-Phosphoribosyl)-AMP -> 1-(5-Phosphoribosyl)-5-[(5-phosphoribosylamino)methylideneamino]imidazole-4-carboxamide  (cytosol)
   Genes: hisI

6. 1-(5-phosphoribosyl)-5-[(5-phosphoribosylamino)methylideneamino)imidazole-4-carboxamide isomerase, EC 5.3.1.16
   1-(5-Phosphoribosyl)-5-[(5-phosphoribosylamino)methylideneamino]imidazole-4-carboxamide <-> 5-[(5-phospho-1-deoxyribulos-1-ylamino)methylideneamino]-1-(5-phosphoribosyl)imidazole-4-carboxamide  (cytosol)
   Genes: hisA

7. Imidazole-glycerol-3-phosphate synthase, EC 4.1.3.-
   L-Glutamine + 5-[(5-phospho-1-deoxyribulos-1-ylamino)methylideneamino]-1-(5-phosphoribosyl)imidazole-4-carboxamide -> 5-Amino-1-(5-Phospho-D-ribosyl)imidazole-4-carboxamide + D-erythro-1-(Imidazol-4-yl)glycerol 3-phosphate + L-Glutamate + H+  (cytosol)
   Genes: hisF2 or hisH2 or (hisF2 and hisH2) or (hisF1 and hisH1)

8. Imidazoleglycerol-phosphate dehydratase, EC 4.2.1.19
   D-erythro-1-(Imidazol-4-yl)glycerol 3-phosphate -> H2O + 3-(Imidazol-4-yl)-2-oxopropyl phosphate  (cytosol)
   Genes: hisB

9. Histidinol-phosphate transaminase, EC 2.6.1.9
   L-Glutamate + 3-(Imidazol-4-yl)-2-oxopropyl phosphate -> 2-Oxoglutarate + L-Histidinol phosphate  (cytosol)
   Genes: hisC1

10. Histidinol-phosphatase, EC 3.1.3.15
   H2O + L-Histidinol phosphate -> L-Histidinol + Phosphate  (cytosol)
   Genes: PA0006

11. Histidinol dehydrogenase, EC 1.1.1.23
   H2O + L-Histidinol + 2 NAD+ -> 3 H+ + L-Histidine + 2 NADH  (cytosol)
   Genes: hisD

12. Histidase r, EC 4.3.1.3
   L-Histidine -> Ammonium + Urocanate  (cytosol)
   Genes: PA5093 or hutH

13. Urocanase, EC 4.2.1.49
   H2O + Urocanate -> 4-Imidazolone-5-propanoate  (cytosol)
   Genes: hutU

14. Imidazolonepropionase, EC 3.5.2.7
   H2O + 4-Imidazolone-5-propanoate -> H+ + N-Formimidoyl-L-glutamate  (cytosol)
   Genes: PA2448 or hutI

15. Formimidoylglutamase, EC 3.5.3.8
   H+ + H2O + N-Formimidoyl-L-glutamate -> L-Glutamate + Formamide  (cytosol)
   Genes: PA3175

16. FORGLUIH, EC 3.5.3.13
   2 H+ + H2O + N-Formimidoyl-L-glutamate -> Ammonia + N-Formyl-L-glutamate  (cytosol)
   Genes: PA5106

17. N-Formyl-L-glutamate amidohydrolase, EC 3.5.1.68
   H2O + N-Formyl-L-glutamate -> Formate + L-Glutamate + 2 H+  (cytosol)
   Genes: hutG

Subsystem: Histidine metabolism